Glycolysis / Gluconeogenesis in an organism or community that the file does not name
Subsystem of SRR9275548.asm1 (Gibbons-Lab/2021_microbiome_course_data), a genome-scale metabolic model of an organism or community that the file does not name. It holds 34 reactions and 68 genes.
The model file names no subsystems; reactions are grouped by the subsystem or pathway that their identifiers have in BiGG, VMH, KEGG or MetaCyc, so a group may be only a fragment of its pathway.

1. 6-phospho-beta-glucosidase, EC 3.2.1.86
   H2O + Salicin 6-phosphate ⇌ 2-(Hydroxymethyl)phenol + D-Glucose 6-phosphate  (cytosol)
   Genes: k141_329_2
   MetaNetX MNXR95104

2. Glucose-6-phosphate phosphatase, EC 3.1.3.58, 3.1.3.9
   D-Glucose 6-phosphate + H2O → D-Glucose + Phosphate  (cytosol)
   Genes: k141_1116_2 or k141_435_4
   Rhea 16689, 16690; KEGG R00303; MetaNetX MNXR99912

3. Aldose 1-epimerase (glucose)
   D-Glucose (glc__bD_c) ⇌ D-Glucose (glc__D_c)  (cytosol)
   Genes: k141_722_130
   MetaNetX MNXR138465

4. GalMr_2
   Alpha D-glucose ⇌ D-Glucose  (cytosol)
   Genes: k141_318_4

5. Hexokinase (D-glucose:ATP), EC 2.7.1.1, 2.7.1.2
   ATP + D-Glucose → ADP + D-Glucose 6-phosphate + H+  (cytosol)
   Genes: k141_1203_1 or k141_606_2 or k141_901_2 or k141_953_2 or k141_98_2
   Rhea 17825, 17826; KEGG R00299; MetaNetX MNXR100612

6. Glucose-6-phosphate isomerase, EC 5.3.1.9
   D-Glucose 6-phosphate ⇌ D-Fructose 6-phosphate  (cytosol)
   Genes: k141_100_13
   MetaNetX MNXR102535

7. Fructose 6-phosphate aldolase, EC 4.1.2
   D-Fructose 6-phosphate ⇌ Dihydroxyacetone + Glyceraldehyde 3-phosphate  (cytosol)
   Genes: k141_195_104
   Rhea 28002, 28003; MetaNetX MNXR99075

8. Fructose-bisphosphate aldolase, EC 4.1.2.13
   D-Fructose 1,6-bisphosphate ⇌ Dihydroxyacetone phosphate + Glyceraldehyde 3-phosphate  (cytosol)
   Genes: k141_119_3 or k141_1423_2 or k141_449_212 or k141_612_56
   Rhea 14729, 14730; KEGG R01068; MetaNetX MNXR99459

9. Triose-phosphate isomerase, EC 5.3.1.1
   Dihydroxyacetone phosphate ⇌ Glyceraldehyde 3-phosphate  (cytosol)
   Genes: k141_441_8 or k141_469_8 or k141_725_2
   Rhea 18585, 18586; KEGG R01015; MetaNetX MNXR104918

10. Glyceraldehyde-3-phosphate dehydrogenase, EC 1.2.1.12, 1.2.1.59
   Glyceraldehyde 3-phosphate + Nicotinamide adenine dinucleotide + Phosphate ⇌ 3-Phospho-D-glyceroyl phosphate + H+ + Nicotinamide adenine dinucleotide - reduced  (cytosol)
   Genes: k141_107_1 or k141_194_49
   Rhea 10300, 10301; KEGG R01061; MetaNetX MNXR100040

11. Glyceraldehyde-3-phosphate dehydrogenase (NAD(P)+) (phosphorylating), EC 1.2.1.13, 1.2.1.59
   3-Phospho-D-glyceroyl phosphate + H+ + Nicotinamide adenine dinucleotide phosphate - reduced → Glyceraldehyde 3-phosphate + Nicotinamide adenine dinucleotide phosphate + Phosphate  (cytosol)
   Genes: k141_107_1
   Rhea 10296, 10297; KEGG R01063; MetaNetX MNXR100041

12. GD3P2
   Glyceraldehyde 3-phosphate + H2O + Nicotinamide adenine dinucleotide phosphate → 3-Phospho-D-glycerate + 2 H+ + Nicotinamide adenine dinucleotide phosphate - reduced  (cytosol)
   Genes: k141_194_31

13. Phosphoglycerate kinase, EC 2.7.2.3
   3-Phospho-D-glycerate + ATP ⇌ 3-Phospho-D-glyceroyl phosphate + ADP  (cytosol)
   Genes: k141_469_8 or k141_725_1
   Rhea 14801, 14802; KEGG R01512; MetaNetX MNXR102538

14. Phosphoglycerate mutase, EC 5.4.2.1, 5.4.2.11, 5.4.2.12
   D-Glycerate 2-phosphate ⇌ 3-Phospho-D-glycerate  (cytosol)
   Genes: k141_2_39 or k141_449_188 or k141_449_213 or k141_462_69 or k141_557_1
   Rhea 15901, 15902; KEGG R01518; MetaNetX MNXR102547

15. Glucose 6 phosphate isomerase, EC 5.3.1.9
   Beta D glucose 6 phosphate ⇌ D-Fructose 6-phosphate  (cytosol)
   Genes: k141_100_13
   KEGG R03321; MetaNetX MNXR99910

16. Phosphofructokinase, EC 2.7.1.11
   ATP + D-Fructose 6-phosphate → ADP + D-Fructose 1,6-bisphosphate + H+  (cytosol)
   Genes: k141_1035_3 or k141_1350_153 or k141_449_250 or k141_722_99
   Rhea 16109, 16110; MetaNetX MNXR102507

17. Fructose-bisphosphatase, EC 3.1.3.11
   D-Fructose 1,6-bisphosphate + H2O → D-Fructose 6-phosphate + Phosphate  (cytosol)
   Genes: k141_195_93 or k141_257_1 or k141_76_3 or k141_81_25 or k141_946_1
   Rhea 11064, 11065; MetaNetX MNXR99465

18. Glucose-6-phosphateisomerase,glycosome
   Alpha-D-glucose 6 phosphate ⇌ D-Fructose 6-phosphate  (cytosol)
   Genes: k141_100_13

19. Alcohol dehydrogenase (ethanol, NADP), EC 1.1.1.1, 1.1.1.184, 1.1.1.2, 1.1.1.21, 1.1.1.71
   Ethanol + Nicotinamide adenine dinucleotide phosphate ⇌ Acetaldehyde + H+ + Nicotinamide adenine dinucleotide phosphate - reduced  (cytosol)
   Genes: k141_101_68 or k141_1385_5 or k141_677_2 or k141_871_3
   KEGG R00746; MetaNetX MNXR95726

20. Enolase, EC 4.2.1.11
   D-Glycerate 2-phosphate ⇌ H2O + Phosphoenolpyruvate  (cytosol)
   Genes: k141_1458_7 or k141_1726_90
   Rhea 10164, 10165; KEGG R00658; MetaNetX MNXR97932

21. Pyruvate kinase, EC 2.7.1.40
   ADP + H+ + Phosphoenolpyruvate → ATP + Pyruvate  (cytosol)
   Genes: k141_1350_22 or k141_1368_1 or k141_1401_2
   Rhea 18157, 18158; KEGG R00200; MetaNetX MNXR103371

22. L-lactate dehydrogenase, EC 1.1.1.27
   L-Lactate + Nicotinamide adenine dinucleotide ⇌ H+ + Nicotinamide adenine dinucleotide - reduced + Pyruvate  (cytosol)
   Genes: k141_442_6 or k141_446_30 or k141_953_1 or (k141_446_30 and k141_953_1)
   Rhea 23444, 23445; KEGG R00703; MetaNetX MNXR101040

23. Pyruvate dehydrogenase, EC 1.2.1.51, 1.2.4.1, 1.8.1.4, 2.3.1.12
   Coenzyme A + Nicotinamide adenine dinucleotide + Pyruvate → Acetyl-CoA + CO2 + Nicotinamide adenine dinucleotide - reduced  (cytosol)
   Genes: k141_1350_223
   Rhea 28042, 28043; KEGG R00209; MetaNetX MNXR102425

24. Pyruvate-ferredoxin oxidoreductase, EC 1.2.7.1, 1.2.7.11
   Coenzyme A + 2 Oxidized ferredoxin + Pyruvate → Acetyl-CoA + CO2 + 2 Reduced ferredoxin + H+  (cytosol)
   Genes: k141_849_16 or (k141_722_112 and k141_722_113 and k141_722_115 and k141_849_16)
   KEGG R01196; MetaNetX MNXR103066

25. Phosphoenolpyruvate synthase, EC 2.7.9.2
   ATP + H2O + Pyruvate → AMP + 2 H+ + Phosphoenolpyruvate + Phosphate  (cytosol)
   Genes: k141_629_1
   Rhea 11364, 11365; KEGG R00199; MetaNetX MNXR103140

26. Glucose-1-phosphatase, EC 3.1.3.10
   D-Glucose 1-phosphate + H2O → D-Glucose + Phosphate  (cytosol)
   Genes: k141_946_1
   Rhea 19933, 19934; KEGG R00304; MetaNetX MNXR99844

27. Glucose-1-phosphatase, EC 3.1.3.10
   D-Glucose 1-phosphate + H2O → D-Glucose + Phosphate  (periplasm)
   Genes: k141_182_1
   Rhea 19933, 19934; KEGG R00304; MetaNetX MNXR99844

28. Glycine-cleavage complex, EC 1.8.1.4
   Dihydrolipolprotein H2S2X + Nicotinamide adenine dinucleotide → H+ + Lipoylprotein S2X + Nicotinamide adenine dinucleotide - reduced  (cytosol)
   Genes: k141_1350_223 or (k141_1350_223 and k141_289_65 and k141_513_15)
   KEGG R03815; MetaNetX MNXR100069

29. Glucose-1-phosphate adenylyltransferase, EC 2.7.7.27
   ATP + D-Glucose 1-phosphate + H+ → ADPglucose + Diphosphate  (cytosol)
   Genes: k141_1123_7 or k141_1123_8 or k141_137_3
   Rhea 12120, 12121; KEGG R00948; MetaNetX MNXR100243

30. Glucokinase/hexokinase (glc-A)
   ATP + Alpha D-glucose → ADP + Alpha-D-glucose 6 phosphate + H+  (cytosol)
   Genes: k141_1203_1 or k141_901_2

31. Phosphoglucomutase, EC 5.4.2.2, 5.4.2.5
   D-Glucose 1-phosphate ⇌ Alpha-D-glucose 6 phosphate  (cytosol)
   Genes: k141_849_33
   Rhea 23536, 23537; KEGG R00959; MetaNetX MNXR102528

32. Phosphoenolpyruvate carboxykinase (GTP), EC 4.1.1.32
   GTP + Oxaloacetate → CO2 + GDP + Phosphoenolpyruvate  (cytosol)
   Genes: k141_1350_97
   Rhea 10388, 10389; KEGG R00431; MetaNetX MNXR102487

33. 1,4-alpha-glucan branching enzyme (glycogen -> bglycogen), EC 2.4.1.18
   Glycogen C6H10O5 → Branching glycogen  (cytosol)
   Genes: k141_1123_6 or k141_195_90
   MetaNetX MNXR100155

34. Glycogen debranching enzyme (bglycogen -> glycogen), EC 2.4.1.18
   Branching glycogen → Glycogen C6H10O5  (cytosol)
   Genes: k141_1556_1 or k141_1674_1 or k141_289_79
   MetaNetX MNXR100155